De Novo Triacylglycerol Biosynthesis TG(i-24:0/a-17:0/i-22:0) (SMP0042913, PW043817)

Organism: Homo sapiens
Category: Metabolite Pathway / Metabolic

Reactions and transport:
1. NADH + Dihydroxyacetone phosphate + Hydrogen Ion => NAD + Glycerol 3-phosphate; enzyme: Glycerol-3-phosphate dehydrogenase [NAD(+)], cytoplasmic (GPD1)
2. Isotetracosanoyl-CoA + Glycerol 3-phosphate => Coenzyme A + LPA(i-24:0/0:0); enzyme: Glycerol-3-phosphate acyltransferase 1, mitochondrial (GPAM)
3. Anteisoheptadecanoyl-CoA + LPA(i-24:0/0:0) => Coenzyme A + PA(i-24:0/a-17:0); enzyme: 1-acyl-sn-glycerol-3-phosphate acyltransferase alpha (AGPAT1)
4. Water + PA(i-24:0/a-17:0) => DG(i-24:0/a-17:0/0:0) + Phosphate; enzyme: Phosphatidate phosphatase LPIN1 (LPIN1)
5. Isodocosanoyl-CoA + DG(i-24:0/a-17:0/0:0) => Coenzyme A + TG(i-24:0/a-17:0/i-22:0); enzyme: Diacylglycerol O-acyltransferase 1 (DGAT1)

Linked pathways:
Glycolysis via Dihydroxyacetone phosphate

Proteins:
Glycerol-3-phosphate acyltransferase 1, mitochondrial (GPAM, Q9HCL2); Glycerol-3-phosphate dehydrogenase [NAD(+)], cytoplasmic (GPD1, P21695); 1-acyl-sn-glycerol-3-phosphate acyltransferase alpha (AGPAT1, Q99943); Diacylglycerol O-acyltransferase 1 (DGAT1, O75907); Phosphatidate phosphatase LPIN1 (LPIN1, Q14693)

Metabolites:
Anteisoheptadecanoyl-CoA; Coenzyme A; DG(i-24:0/a-17:0/0:0); Dihydroxyacetone phosphate; Glycerol 3-phosphate; Hydrogen Ion; Isodocosanoyl-CoA; Isotetracosanoyl-CoA; LPA(i-24:0/0:0); NAD; NADH; PA(i-24:0/a-17:0); Phosphate; TG(i-24:0/a-17:0/i-22:0); Water

Summary:
A triglyceride (TG, triacylglycerol, TAG, or triacylglyceride) is an ester derived from glycerol and three fatty acids. Triglycerides are the main constituents of body fat in humans and other animals, as well as vegetable fat. They are also present in the blood to enable the bidirectional transference of adipose fat and blood glucose from the liver, and are a major component of human skin oils. (Wikipedia) De novo biosynthesis of triglycerides is also known as the phosphatidic acid pathway, and it is mainly associated with the liver and adipose tissue. All membrane-localized enzymes are coloured dark green in the image. First, dihydroxyacetone phosphate (or glycerone phosphate) from glycolysis is used by the cytosolic enzyme glycerol-3-phosphate dehydrogenase [NAD(+)] to synthesize sn-glycerol 3-phosphate. Second, the mitochondrial outer membrane enzyme glycerol-3-phosphate acyltransferase esterifies an acyl-group to the sn-1 position of sn-glycerol 3-phosphate to form 1-acyl-sn-glycerol 3-phosphate (lysophosphatidic acid or LPA). The next three steps are localized to the endoplasmic reticulum membrane. The enzyme 1-acyl-sn-glycerol-3-phosphate acyltransferase converts LPA into phosphatidic acid (1,2-diacyl-sn-glycerol 3-phosphate) by esterifying an acyl-group to the sn-2 position of the glycerol backbone. Next, magnesium-dependent phosphatidate phosphatase catalyzes the conversion of phosphatidic acid into diacylglycerol. Last, the enzyme diacylglycerol O-acyltransferase synthesizes triacylglycerol from diacylglycerol and a fatty acyl-CoA.

References:
PMID 18238778, PMID 21873652, PMID 16214399, PMID 8944226, PMID 24549054, PMID 7772607, PMID 14702039, PMID 17974005